Streptomycin biosynthesis in Faecalitalea cylindroides T2-87
Subsystem of 717960.3 (emmamglass/Bacterial_Pathogens_GENRE_Database), a genome-scale metabolic model of Faecalitalea cylindroides T2-87. It holds 5 reactions and 6 genes.
The model file names no subsystems; reactions are grouped by the subsystem or pathway that their identifiers have in BiGG, VMH, KEGG or MetaCyc, so a group may be only a fragment of its pathway.
Gene identifiers with a prefix, such as myl:C3E77_01360, appear to be sequence matches in KEGG and can belong to other species.

- D-Glucose + ATP <=> D-glucose-6-phosphate + ADP + H+ in the cytosol. Hexokinase (EC 2.7.1.1, 2.7.1.2), encoded by myl:C3E77_01360 or rdp:RD2015_3675.
- Glucose-1-phosphate + TTP <=> dTDPglucose + PPi in the cytosol. Dttp:Alpha-D-Glucose-1-Phosphate Thymidylyltransferase (EC 2.7.7.24), encoded by euc:EC1_19820.
- dTDPglucose => H2O + dTDP-4-oxo-6-deoxy-D-glucose in the cytosol. Dtdp-Glucose 4,6-Dehydratase (EC 4.2.1.46), encoded by aarg:Aargi30884_24490.
- dTDP-4-oxo-6-deoxy-D-glucose <=> dTDP-4-oxo-L-rhamnose in the cytosol. dTDP-4-dehydro-6-deoxy-D-glucose 3,5-epimerase (EC 5.1.3.13), encoded by euc:EC1_19810.
- dTDP-4-oxo-L-rhamnose + NADPH + H+ <=> dTDP-rhamnose + NADP in the cytosol. Dtdp-4-Dehydrorhamnose Reductase (EC 1.1.1.133), encoded by euc:EC1_10570.

Genes: myl:C3E77_01360, rdp:RD2015_3675, euc:EC1_10570, euc:EC1_19820, euc:EC1_19810, aarg:Aargi30884_24490